ecoli_k12-draft (kshitijtandon/fisabio-gapseq-workshop): L-threonine degradation III (to methylglyoxal)
Organism: an organism or community that the file does not name
10 reactions and 3 genes.

reaction | equation | compartment | EC | gene rule | PMID
rxn01068_c0: L-Threonine:NAD+ oxidoreductase | NAD + L-Threonine → H+ + NADH + L-2-Amino-acetoacetate | cytosol | 1.1.1.103 | NP_418073.1 | -
rxn01715_c0: Tyramine:oxygen oxidoreductase(deaminating)(flavin-containing) | H2O + O2 + Tyramine → H2O2 + NH3 + 4-Hydroxyphenylacetaldehyde | cytosol | 1.4.3.21, 1.4.3.4, 1.4.3.9 | NP_415904.3 or NP_416540.1 | -
rxn01833_c0: Aminoacetone:oxygen oxidoreductase(deaminating)(flavin-containing) | H2O + O2 + Aminoacetone → H2O2 + NH3 + 2-Oxopropanal | cytosol | 1.4.3.21, 1.4.3.4, 1.4.3.9 | NP_415904.3 or NP_416540.1 | -
rxn01903_c0: Phenethylamine:oxygen oxidoreductase (deaminating) | H2O + O2 + Phenethylamine → H2O2 + NH3 + alpha-Tolualdehyde | cytosol | 1.4.3.21, 1.4.3.4, 1.4.3.9 | NP_415904.3 or NP_416540.1 | -
rxn02250_c0: primary-amine oxidase | H2O + O2 + 1,3-Propanediamine → H2O2 + NH3 + 3-Aminopropanal | cytosol | 1.4.3.21 | NP_415904.3 | -
rxn02828_c0: primary-amine oxidase | O2 + N-Methylputrescine → H2O2 + NH3 + 1-Methylpyrrolinium | cytosol | 1.4.3.21 | NP_415904.3 | -
rxn02993_c0: 4-(2-Aminoethyl)-1,2-benzenediol:oxygen oxidoreductase(deaminating)(flavin-containing) | H2O + O2 + Dopamine → H2O2 + NH3 + Protocatechuatealdehyde | cytosol | 1.4.3.21, 1.4.3.4, 1.4.3.9 | NP_415904.3 or NP_416540.1 | -
rxn03639_c0: rxn03639 | H2O + O2 + N-Methylputrescine → H2O2 + NH3 + 4-Methylaminobutanal | cytosol | 1.4.3.21 | NP_415904.3 | -
rxn04140_c0: methylamine:oxygen oxidoreductase (deaminating) (copper-containing) | H2O + O2 + Methanamine → H2O2 + NH3 + Formaldehyde | cytosol | 1.4.3.21 | NP_415904.3 | -
rxn04571_c0: primary-amine oxidase | H2O + O2 + Cadaverine → H2O2 + NH3 + 5-Aminopentanal | cytosol | 1.4.3.21 | NP_415904.3 | -